# Biosynthesis of amino acids - Enterobacter sp. JJBC
KEGG pathway entj01230
Organism: Enterobacter sp. JJBC (Prokaryotes > Bacteria > Enterobacteria > Enterobacter)
Projected from a reference pathway through KEGG orthologs, so not all of it need apply to this organism.
Only part of this genome's gene assignments is listed here.
Class: Pathway map

## Valine/isoleucine biosynthesis, pyruvate => valine / 2-oxobutanoate => isoleucine (module M00019, complete in this genome)
1) Pyruvate => (S)-2-Acetolactate. (S)-2-Acetolactate + CO2 <=> 2 Pyruvate (R00226, EC 2.2.1.6). Catalysed by acetolactate synthase I/III small subunit: ilvN (RY075_00185), ilvN (RY075_04210); acetolactate synthase II small subunit: ilvM (RY075_22400).
2) (S)-2-Acetolactate <=> 3-Hydroxy-3-methyl-2-oxobutanoic acid (R05071, EC 1.1.1.86). Catalysed by ketol-acid reductoisomerase: ilvC (RY075_22375).
3) 3-Hydroxy-3-methyl-2-oxobutanoic acid => (R)-2,3-Dihydroxy-3-methylbutanoate. (R)-2,3-Dihydroxy-3-methylbutanoate + NADP+ <=> 3-Hydroxy-3-methyl-2-oxobutanoic acid + NADPH + H+ (R04440, EC 1.1.1.86). Catalysed by ketol-acid reductoisomerase: ilvC.
Alternative to steps 2-3: (S)-2-Acetolactate => (R)-2,3-Dihydroxy-3-methylbutanoate. (R)-2,3-Dihydroxy-3-methylbutanoate + NADP+ <=> (S)-2-Acetolactate + NADPH + H+ (R04439, EC 1.1.1.86). Catalysed by ketol-acid reductoisomerase: ilvC.
4) (R)-2,3-Dihydroxy-3-methylbutanoate => 3-Methyl-2-oxobutanoic acid. (R)-2,3-Dihydroxy-3-methylbutanoate <=> 3-Methyl-2-oxobutanoic acid + H2O (R04441, EC 4.2.1.9). Catalysed by dihydroxy-acid dehydratase: ilvD (RY075_22390).
5) 3-Methyl-2-oxobutanoic acid <=> L-Valine. L-Valine + 2-Oxoglutarate <=> 3-Methyl-2-oxobutanoic acid + L-Glutamate (R01214, EC 2.6.1.42). Catalysed by branched-chain amino acid aminotransferase: ilvE (RY075_22395).
6) New starting compound: 2-Oxobutanoate => (S)-2-Aceto-2-hydroxybutanoate. Pyruvate + 2-Oxobutanoate <=> (S)-2-Aceto-2-hydroxybutanoate + CO2 (R08648, EC 2.2.1.6). Catalysed by acetolactate synthase I/III small subunit: ilvN; acetolactate synthase II small subunit: ilvM.
7) (S)-2-Aceto-2-hydroxybutanoate <=> (R)-3-Hydroxy-3-methyl-2-oxopentanoate (R05069, EC 1.1.1.86). Catalysed by ketol-acid reductoisomerase: ilvC.
8) (R)-3-Hydroxy-3-methyl-2-oxopentanoate => (R)-2,3-Dihydroxy-3-methylpentanoate. (R)-2,3-Dihydroxy-3-methylpentanoate + NADP+ <=> (R)-3-Hydroxy-3-methyl-2-oxopentanoate + NADPH + H+ (R05068, EC 1.1.1.86). Catalysed by ketol-acid reductoisomerase: ilvC.
9) (R)-2,3-Dihydroxy-3-methylpentanoate => (S)-3-Methyl-2-oxopentanoic acid. (R)-2,3-Dihydroxy-3-methylpentanoate <=> (S)-3-Methyl-2-oxopentanoic acid + H2O (R05070, EC 4.2.1.9). Catalysed by dihydroxy-acid dehydratase: ilvD.
10) (S)-3-Methyl-2-oxopentanoic acid <=> L-Isoleucine. L-Isoleucine + 2-Oxoglutarate <=> (S)-3-Methyl-2-oxopentanoic acid + L-Glutamate (R02199, EC 2.6.1.42). Catalysed by branched-chain amino acid aminotransferase: ilvE.

## Lysine biosynthesis, succinyl-DAP pathway, aspartate => lysine (module M00016, complete in this genome)
1) L-Aspartate => 4-Phospho-L-aspartate. ATP + L-Aspartate <=> ADP + 4-Phospho-L-aspartate (R00480, EC 2.7.2.4). Catalysed by aspartate kinase: lysC (RY075_01495); bifunctional aspartokinase / homoserine dehydrogenase 1: thrA (RY075_03925).
2) 4-Phospho-L-aspartate => L-Aspartate 4-semialdehyde. L-Aspartate 4-semialdehyde + Orthophosphate + NADP+ <=> 4-Phospho-L-aspartate + NADPH + H+ (R02291, EC 1.2.1.11). Catalysed by aspartate-semialdehyde dehydrogenase: asd (RY075_21620).
3) L-Aspartate 4-semialdehyde => (2S,4S)-4-Hydroxy-2,3,4,5-tetrahydrodipicolinate. Reaction R10147.
4) (2S,4S)-4-Hydroxy-2,3,4,5-tetrahydrodipicolinate => 2,3,4,5-Tetrahydrodipicolinate. 2,3,4,5-Tetrahydrodipicolinate + NAD+ + H2O <=> (2S,4S)-4-Hydroxy-2,3,4,5-tetrahydrodipicolinate + NADH + H+ (R04198, EC 1.17.1.8). Catalysed by 4-hydroxy-tetrahydrodipicolinate reductase: dapB (RY075_04030). Alternatively: 2,3,4,5-Tetrahydrodipicolinate + NADP+ + H2O <=> (2S,4S)-4-Hydroxy-2,3,4,5-tetrahydrodipicolinate + NADPH + H+ (R04199, EC 1.17.1.8). Catalysed by 4-hydroxy-tetrahydrodipicolinate reductase: dapB.
5) 2,3,4,5-Tetrahydrodipicolinate => N-Succinyl-2-L-amino-6-oxoheptanedioate. Succinyl-CoA + 2,3,4,5-Tetrahydrodipicolinate + H2O <=> CoA + N-Succinyl-2-L-amino-6-oxoheptanedioate (R04365, EC 2.3.1.117). Catalysed by 2,3,4,5-tetrahydropyridine-2,6-dicarboxylate N-succinyltransferase: dapD (RY075_04635).
6) N-Succinyl-2-L-amino-6-oxoheptanedioate => N-Succinyl-LL-2,6-diaminoheptanedioate. N-Succinyl-LL-2,6-diaminoheptanedioate + 2-Oxoglutarate <=> N-Succinyl-2-L-amino-6-oxoheptanedioate + L-Glutamate (R04475, EC 2.6.1.17). Catalysed by acetylornithine/N-succinyldiaminopimelate aminotransferase: RY075_21360.
7) N-Succinyl-LL-2,6-diaminoheptanedioate => LL-2,6-Diaminoheptanedioate. N-Succinyl-LL-2,6-diaminoheptanedioate + H2O <=> Succinate + LL-2,6-Diaminoheptanedioate (R02734, EC 3.5.1.18). Catalysed by succinyl-diaminopimelate desuccinylase: dapE (RY075_16480).
8) LL-2,6-Diaminoheptanedioate <=> meso-2,6-Diaminoheptanedioate (R02735, EC 5.1.1.7). Catalysed by diaminopimelate epimerase: dapF (RY075_00995).
9) meso-2,6-Diaminoheptanedioate => L-Lysine. meso-2,6-Diaminoheptanedioate <=> L-Lysine + CO2 (R00451, EC 4.1.1.20). Catalysed by diaminopimelate decarboxylase: lysA (RY075_18515).

## Methionine biosynthesis, aspartate => homoserine => methionine (module M00017, complete in this genome)
1) L-Aspartate => 4-Phospho-L-aspartate. Reaction R00480 (lysC, thrA), as in step 1 of module M00016.
2) 4-Phospho-L-aspartate => L-Aspartate 4-semialdehyde. Reaction R02291 (asd), as in step 2 of module M00016.
3) L-Aspartate 4-semialdehyde => L-Homoserine. L-Homoserine + NAD+ <=> L-Aspartate 4-semialdehyde + NADH + H+ (R01773, EC 1.1.1.3). Catalysed by bifunctional aspartokinase / homoserine dehydrogenase 1: thrA. Alternatively: L-Homoserine + NADP+ <=> L-Aspartate 4-semialdehyde + NADPH + H+ (R01775, EC 1.1.1.3). Catalysed by bifunctional aspartokinase / homoserine dehydrogenase 1: thrA.
4) L-Homoserine => O-Succinyl-L-homoserine. Succinyl-CoA + L-Homoserine <=> CoA + O-Succinyl-L-homoserine (R01777, EC 2.3.1.46). Catalysed by homoserine O-succinyltransferase/O-acetyltransferase: metA (RY075_01435).
5) O-Succinyl-L-homoserine => L-Cystathionine. O-Succinyl-L-homoserine + L-Cysteine <=> L-Cystathionine + Succinate (R03260, EC 2.5.1.48). Catalysed by cystathionine gamma-synthase: metB (RY075_22590).
6) From the product of step 3: L-Homoserine => O-Phospho-L-homoserine. ATP + L-Homoserine <=> ADP + O-Phospho-L-homoserine (R01771, EC 2.7.1.39). Catalysed by homoserine kinase: thrB (RY075_03930).
7) O-Phospho-L-homoserine => L-Cystathionine. Reaction R13363.
8) L-Cystathionine => L-Homocysteine. L-Cystathionine + H2O <=> L-Homocysteine + Ammonia + Pyruvate (R01286, EC 4.4.1.13). Catalysed by cysteine-S-conjugate beta-lyase: metC (RY075_19705).
9) L-Homocysteine => L-Methionine. 5-Methyltetrahydrofolate + L-Homocysteine <=> Tetrahydrofolate + L-Methionine (R00946, EC 2.1.1.13). Catalysed by 5-methyltetrahydrofolate--homocysteine methyltransferase: metH (RY075_01460).

## Histidine biosynthesis, PRPP => histidine (module M00026, complete in this genome)
1) 5-Phospho-alpha-D-ribose 1-diphosphate => 1-(5-Phospho-D-ribosyl)-ATP. 1-(5-Phospho-D-ribosyl)-ATP + Diphosphate <=> ATP + 5-Phospho-alpha-D-ribose 1-diphosphate (R01071, EC 2.4.2.17). Catalysed by ATP phosphoribosyltransferase: hisG (RY075_14890).
2) 1-(5-Phospho-D-ribosyl)-ATP => Phosphoribosyl-AMP. 1-(5-Phospho-D-ribosyl)-ATP + H2O <=> Phosphoribosyl-AMP + Diphosphate (R04035, EC 3.6.1.31). Catalysed by phosphoribosyl-AMP cyclohydrolase / phosphoribosyl-ATP pyrophosphohydrolase: hisIE (RY075_14925).
3) Phosphoribosyl-AMP => 5-(5-Phospho-D-ribosylaminoformimino)-1-(5-phosphoribosyl)-imidazole-4-carboxamide. Phosphoribosyl-AMP + H2O <=> 5-(5-Phospho-D-ribosylaminoformimino)-1-(5-phosphoribosyl)-imidazole-4-carboxamide (R04037, EC 3.5.4.19). Catalysed by phosphoribosyl-AMP cyclohydrolase / phosphoribosyl-ATP pyrophosphohydrolase: hisIE.
4) 5-(5-Phospho-D-ribosylaminoformimino)-1-(5-phosphoribosyl)-imidazole-4-carboxamide => N-(5'-Phospho-D-1'-ribulosylformimino)-5-amino-1-(5''-phospho-D-ribosyl)-4-imidazolecarboxamide. Reaction R04640.
5) N-(5'-Phospho-D-1'-ribulosylformimino)-5-amino-1-(5''-phospho-D-ribosyl)-4-imidazolecarboxamide => D-erythro-1-(Imidazol-4-yl)glycerol 3-phosphate. N-(5'-Phospho-D-1'-ribulosylformimino)-5-amino-1-(5''-phospho-D-ribosyl)-4-imidazolecarboxamide + L-Glutamine <=> D-erythro-1-(Imidazol-4-yl)glycerol 3-phosphate + 1-(5'-Phosphoribosyl)-5-amino-4-imidazolecarboxamide + L-Glutamate (R04558, EC 4.3.2.10). Catalysed by imidazole glycerol-phosphate synthase subunit HisF: hisF (RY075_14920); imidazole glycerol-phosphate synthase subunit HisH: hisH (RY075_14910).
6) D-erythro-1-(Imidazol-4-yl)glycerol 3-phosphate => 3-(Imidazol-4-yl)-2-oxopropyl phosphate. D-erythro-1-(Imidazol-4-yl)glycerol 3-phosphate <=> 3-(Imidazol-4-yl)-2-oxopropyl phosphate + H2O (R03457, EC 4.2.1.19). Catalysed by imidazoleglycerol-phosphate dehydratase / histidinol-phosphatase: hisB (RY075_14905).
7) 3-(Imidazol-4-yl)-2-oxopropyl phosphate => L-Histidinol phosphate. L-Histidinol phosphate + 2-Oxoglutarate <=> 3-(Imidazol-4-yl)-2-oxopropyl phosphate + L-Glutamate (R03243, EC 2.6.1.9). Catalysed by histidinol-phosphate aminotransferase: hisC (RY075_14900).
8) L-Histidinol phosphate => L-Histidinol. L-Histidinol phosphate + H2O <=> L-Histidinol + Orthophosphate (R03013, EC 3.1.3.15). Catalysed by imidazoleglycerol-phosphate dehydratase / histidinol-phosphatase: hisB.
9) L-Histidinol => L-Histidinal. L-Histidinol + NAD+ <=> L-Histidinal + NADH + H+ (R03012, EC 1.1.1.23). Catalysed by histidinol dehydrogenase: hisD (RY075_14895).
10) L-Histidinal => L-Histidine. L-Histidinal + H2O + NAD+ <=> L-Histidine + NADH + H+ (R01163, EC 1.1.1.23). Catalysed by histidinol dehydrogenase: hisD.

## Shikimate pathway, phosphoenolpyruvate + erythrose-4P => chorismate (module M00022, complete in this genome)
1) Phosphoenolpyruvate + D-Erythrose 4-phosphate => 2-Dehydro-3-deoxy-D-arabino-heptonate 7-phosphate. Phosphoenolpyruvate + D-Erythrose 4-phosphate + H2O <=> 2-Dehydro-3-deoxy-D-arabino-heptonate 7-phosphate + Orthophosphate (R01826, EC 2.5.1.54). Catalysed by 3-deoxy-7-phosphoheptulonate synthase: aroG (RY075_07005), aroH (RY075_09610), aroF (RY075_17345).
2) 2-Dehydro-3-deoxy-D-arabino-heptonate 7-phosphate => 3-Dehydroquinate. 2-Dehydro-3-deoxy-D-arabino-heptonate 7-phosphate <=> 3-Dehydroquinate + Orthophosphate (R03083, EC 4.2.3.4). Catalysed by 3-dehydroquinate synthase: aroB (RY075_21430).
3) 3-Dehydroquinate => 3-Dehydroshikimate. 3-Dehydroquinate <=> 3-Dehydroshikimate + H2O (R03084, EC 4.2.1.10). Catalysed by 3-dehydroquinate dehydratase II: aroQ (RY075_20875).
4) 3-Dehydroshikimate => Shikimate. Reaction R02413.
5) Shikimate => Shikimate 3-phosphate. ATP + Shikimate <=> ADP + Shikimate 3-phosphate (R02412, EC 2.7.1.71). Catalysed by shikimate kinase: aroL (RY075_05250), aroK (RY075_21435).
6) Shikimate 3-phosphate => 5-O-(1-Carboxyvinyl)-3-phosphoshikimate. Phosphoenolpyruvate + Shikimate 3-phosphate <=> Orthophosphate + 5-O-(1-Carboxyvinyl)-3-phosphoshikimate (R03460, EC 2.5.1.19). Catalysed by 3-phosphoshikimate 1-carboxyvinyltransferase: aroA (RY075_07925).
7) 5-O-(1-Carboxyvinyl)-3-phosphoshikimate => Chorismate. 5-O-(1-Carboxyvinyl)-3-phosphoshikimate <=> Chorismate + Orthophosphate (R01714, EC 4.2.3.5). Catalysed by chorismate synthase: aroC (RY075_16145).

## Glycolysis, core module involving three-carbon compounds (module M00002, complete in this genome)
1) Glycerone phosphate <=> D-Glyceraldehyde 3-phosphate. D-Glyceraldehyde 3-phosphate <=> Glycerone phosphate (R01015, EC 5.3.1.1). Catalysed by triosephosphate isomerase (TIM): tpiA (RY075_22680).
2) D-Glyceraldehyde 3-phosphate <=> 3-Phospho-D-glyceroyl phosphate. D-Glyceraldehyde 3-phosphate + Orthophosphate + NAD+ <=> 3-Phospho-D-glyceroyl phosphate + NADH + H+ (R01061, EC 1.2.1.12). Catalysed by glyceraldehyde 3-phosphate dehydrogenase (phosphorylating): gapA (RY075_09255), gap (RY075_13705).
3) 3-Phospho-D-glyceroyl phosphate <=> 3-Phospho-D-glycerate. ATP + 3-Phospho-D-glycerate <=> ADP + 3-Phospho-D-glyceroyl phosphate (R01512, EC 2.7.2.3). Catalysed by phosphoglycerate kinase: pgk (RY075_19040).
4) 3-Phospho-D-glycerate <=> 2-Phospho-D-glycerate. 2-Phospho-D-glycerate <=> 3-Phospho-D-glycerate (R01518, EC 5.4.2.11, 5.4.2.12). Catalysed by 2,3-bisphosphoglycerate-dependent phosphoglycerate mutase: gpmA (RY075_07010); 2,3-bisphosphoglycerate-independent phosphoglycerate mutase: gpmM (RY075_00820); 2,3-bisphosphoglycerate-dependent phosphoglycerate mutase: gpmB (RY075_03890).
5) 2-Phospho-D-glycerate <=> Phosphoenolpyruvate. 2-Phospho-D-glycerate <=> Phosphoenolpyruvate + H2O (R00658, EC 4.2.1.11). Catalysed by enolase 1/2/3: eno (RY075_18240).
6) Phosphoenolpyruvate => Pyruvate. ATP + Pyruvate <=> ADP + Phosphoenolpyruvate (R00200, EC 2.7.1.40). Catalysed by pyruvate kinase: pykF (RY075_09780), pyk (RY075_14060).

## Tryptophan biosynthesis, chorismate => tryptophan (module M00023, complete in this genome)
1) Chorismate => Anthranilate. Chorismate + Ammonia <=> Anthranilate + Pyruvate + H2O (R00985, EC 4.1.3.27). Catalysed by anthranilate synthase/phosphoribosyltransferase: trpD (RY075_12950). Alternatively: Chorismate + L-Glutamine <=> Anthranilate + Pyruvate + L-Glutamate (R00986, EC 4.1.3.27). Catalysed by anthranilate synthase/phosphoribosyltransferase: trpD.
2) Anthranilate => N-(5-Phospho-D-ribosyl)anthranilate. N-(5-Phospho-D-ribosyl)anthranilate + Diphosphate <=> Anthranilate + 5-Phospho-alpha-D-ribose 1-diphosphate (R01073, EC 2.4.2.18). Catalysed by anthranilate synthase/phosphoribosyltransferase: trpD.
3) N-(5-Phospho-D-ribosyl)anthranilate => 1-(2-Carboxyphenylamino)-1-deoxy-D-ribulose 5-phosphate. Reaction R03509.
4) 1-(2-Carboxyphenylamino)-1-deoxy-D-ribulose 5-phosphate => Indoleglycerol phosphate. Reaction R03508.
5) Indoleglycerol phosphate => L-Tryptophan. L-Serine + Indoleglycerol phosphate <=> L-Tryptophan + D-Glyceraldehyde 3-phosphate + H2O (R02722, EC 4.2.1.20). Catalysed by tryptophan synthase alpha chain: trpA (RY075_12965); tryptophan synthase beta chain: trpB (RY075_12960).

## Pentose phosphate pathway, non-oxidative phase, fructose-6P => ribose-5P (module M00007, complete in this genome)
1) D-Fructose 6-phosphate + D-Glyceraldehyde 3-phosphate <=> D-Erythrose 4-phosphate + D-Xylulose 5-phosphate (R01067, EC 2.2.1.1). Catalysed by transketolase: tkt (RY075_16440).
2) D-Erythrose 4-phosphate + D-Fructose 6-phosphate <=> Sedoheptulose 7-phosphate + D-Glyceraldehyde 3-phosphate. Sedoheptulose 7-phosphate + D-Glyceraldehyde 3-phosphate <=> D-Erythrose 4-phosphate + D-Fructose 6-phosphate (R08575, EC 2.2.1.2). Catalysed by transaldolase: tal (RY075_03955), tal (RY075_16435).
3) Sedoheptulose 7-phosphate + D-Glyceraldehyde 3-phosphate <=> D-Ribose 5-phosphate + D-Xylulose 5-phosphate (R01641, EC 2.2.1.1). Catalysed by transketolase: tkt.
4) D-Xylulose 5-phosphate <=> D-Ribulose 5-phosphate. Reaction R01529.
5) D-Ribulose 5-phosphate <=> D-Ribose 5-phosphate. D-Ribose 5-phosphate <=> D-Ribulose 5-phosphate (R01056, EC 5.3.1.6). Catalysed by ribose 5-phosphate isomerase A: rpiA (RY075_19010).

## Phenylalanine biosynthesis, chorismate => phenylpyruvate => phenylalanine (module M00024, complete in this genome)
1) Chorismate <=> Prephenate (R01715, EC 5.4.99.5). Catalysed by chorismate mutase / prephenate dehydratase: pheA (RY075_17125); chorismate mutase / prephenate dehydrogenase: tyrA (RY075_17340).
2) Prephenate => Phenylpyruvate. Prephenate <=> Phenylpyruvate + H2O + CO2 (R01373, EC 4.2.1.51). Catalysed by chorismate mutase / prephenate dehydratase: pheA.
3) Phenylpyruvate => L-Phenylalanine. L-Phenylalanine + 2-Oxoglutarate <=> Phenylpyruvate + L-Glutamate (R00694, EC 2.6.1.57, 2.6.1.9). Catalysed by histidinol-phosphate aminotransferase: hisC; aromatic-amino-acid transaminase: tyrB (RY075_01635).

## Tyrosine biosynthesis, chorismate => HPP => tyrosine (module M00025, complete in this genome)
1) Chorismate => Prephenate. Reaction R01715 (pheA, tyrA), as in step 1 of module M00024.
2) Prephenate => 3-(4-Hydroxyphenyl)pyruvate. Prephenate + NAD+ <=> 3-(4-Hydroxyphenyl)pyruvate + CO2 + NADH + H+ (R01728, EC 1.3.1.12). Catalysed by chorismate mutase / prephenate dehydrogenase: tyrA.
3) 3-(4-Hydroxyphenyl)pyruvate => L-Tyrosine. L-Tyrosine + 2-Oxoglutarate <=> 3-(4-Hydroxyphenyl)pyruvate + L-Glutamate (R00734, EC 2.6.1.57, 2.6.1.9). Catalysed by histidinol-phosphate aminotransferase: hisC; aromatic-amino-acid transaminase: tyrB.

## Proline biosynthesis, glutamate => proline (module M00015, complete in this genome)
1) L-Glutamate => L-Glutamyl 5-phosphate. ATP + L-Glutamate <=> ADP + L-Glutamyl 5-phosphate (R00239, EC 2.7.2.11). Catalysed by glutamate 5-kinase: proB (RY075_04985).
2) L-Glutamyl 5-phosphate => L-Glutamate 5-semialdehyde. L-Glutamate 5-semialdehyde + Orthophosphate + NADP+ <=> L-Glutamyl 5-phosphate + NADPH + H+ (R03313, EC 1.2.1.41). Catalysed by glutamate-5-semialdehyde dehydrogenase: proA (RY075_04990).
3) L-Glutamate 5-semialdehyde => (S)-1-Pyrroline-5-carboxylate. L-Glutamate 5-semialdehyde <=> (S)-1-Pyrroline-5-carboxylate + H2O (R03314). Non-enzymatic.
4) (S)-1-Pyrroline-5-carboxylate => L-Proline. L-Proline + NADP+ <=> (S)-1-Pyrroline-5-carboxylate + NADPH + H+ (R01251, EC 1.5.1.2). Catalysed by pyrroline-5-carboxylate reductase: proC (RY075_05240).

## Arginine biosynthesis, ornithine => arginine (module M00844, complete in this genome)
1) Carbamoyl phosphate + L-Ornithine => L-Citrulline. Carbamoyl phosphate + L-Ornithine <=> Orthophosphate + L-Citrulline (R01398, EC 2.1.3.3). Catalysed by ornithine carbamoyltransferase: argF (RY075_03130), argF (RY075_03180).
2) L-Citrulline + L-Aspartate => N-(L-Arginino)succinate. ATP + L-Citrulline + L-Aspartate <=> AMP + Diphosphate + N-(L-Arginino)succinate (R01954, EC 6.3.4.5). Catalysed by argininosuccinate synthase: argG (RY075_20450).
3) N-(L-Arginino)succinate => L-Arginine + Fumarate. N-(L-Arginino)succinate <=> Fumarate + L-Arginine (R01086, EC 4.3.2.1). Catalysed by argininosuccinate lyase: argH (RY075_22505).

## Cysteine biosynthesis, serine => cysteine (module M00021, complete in this genome)
1) L-Serine => O-Acetyl-L-serine. L-Serine + Acetyl-CoA <=> O-Acetyl-L-serine + CoA (R00586, EC 2.3.1.30). Catalysed by serine O-acetyltransferase: cysE (RY075_00845).
2) O-Acetyl-L-serine + Hydrogen sulfide => L-Cysteine. O-Acetyl-L-serine + Hydrogen sulfide <=> L-Cysteine + Acetate (R00897, EC 2.5.1.47). Catalysed by cysteine synthase: RY075_05555.

## Citrate cycle, first carbon oxidation, oxaloacetate => 2-oxoglutarate (module M00010, complete in this genome)
1) Oxaloacetate + Acetyl-CoA => Citrate. Reaction R00351.
2) Citrate => Isocitrate. Citrate <=> cis-Aconitate + H2O (R01325, EC 4.2.1.3). Catalysed by aconitate hydratase 2 / 2-methylisocitrate dehydratase: acnB (RY075_04410). Then: Isocitrate <=> cis-Aconitate + H2O (R01900, EC 4.2.1.3). Catalysed by aconitate hydratase 2 / 2-methylisocitrate dehydratase: acnB. Alternatively: Citrate <=> Isocitrate (R01324, EC 4.2.1.3). Catalysed by aconitate hydratase 2 / 2-methylisocitrate dehydratase: acnB.
3) Isocitrate => 2-Oxoglutarate. Isocitrate + NADP+ <=> Oxalosuccinate + NADPH + H+ (R01899, EC 1.1.1.42). Catalysed by isocitrate dehydrogenase: icd (RY075_08895). Then: Oxalosuccinate <=> 2-Oxoglutarate + CO2 (R00268, EC 1.1.1.42). Catalysed by isocitrate dehydrogenase: icd. Alternatively: Isocitrate + NADP+ <=> 2-Oxoglutarate + CO2 + NADPH + H+ (R00267, EC 1.1.1.42). Catalysed by isocitrate dehydrogenase: icd.

## Arginine biosynthesis, glutamate => acetylcitrulline => arginine (module M00845, partly present)
1) L-Glutamate => N-Acetyl-L-glutamate. Acetyl-CoA + L-Glutamate <=> CoA + N-Acetyl-L-glutamate (R00259, EC 2.3.1.1). Catalysed by amino-acid N-acetyltransferase: argA (RY075_18395).
2) N-Acetyl-L-glutamate => N-Acetyl-L-glutamate 5-phosphate. ATP + N-Acetyl-L-glutamate <=> ADP + N-Acetyl-L-glutamate 5-phosphate (R02649, EC 2.7.2.8). Catalysed by acetylglutamate kinase: argB (RY075_22510).
3) N-Acetyl-L-glutamate 5-phosphate => N-Acetyl-L-glutamate 5-semialdehyde. N-Acetyl-L-glutamate 5-semialdehyde + Orthophosphate + NADP+ <=> N-Acetyl-L-glutamate 5-phosphate + NADPH + H+ (R03443, EC 1.2.1.38). Catalysed by N-acetyl-gamma-glutamyl-phosphate reductase: argC (RY075_22515).
4) N-Acetyl-L-glutamate 5-semialdehyde => N-Acetylornithine. N-Acetylornithine + 2-Oxoglutarate <=> N-Acetyl-L-glutamate 5-semialdehyde + L-Glutamate (R02283, EC 2.6.1.11). Catalysed by acetylornithine/N-succinyldiaminopimelate aminotransferase: RY075_21360.
5) N-Acetylornithine + Carbamoyl phosphate => N-Acetyl-L-citrulline. Reaction R07245.
6) N-Acetyl-L-citrulline => L-Citrulline. Reaction R09107.
7) L-Citrulline + L-Aspartate => N-(L-Arginino)succinate. Reaction R01954 (argG), as in step 2 of module M00844.
8) N-(L-Arginino)succinate => L-Arginine + Fumarate. Reaction R01086 (argH), as in step 3 of module M00844.

## Isoleucine biosynthesis, pyruvate => 2-oxobutanoate (module M00535, partly present)
1) Pyruvate => (R)-2-Methylmalate. Reaction R07399.
2) (R)-2-Methylmalate => 2-Methylmaleate. (R)-2-Methylmalate <=> 2-Methylmaleate + H2O (R03896, EC 4.2.1.35). Catalysed by 3-isopropylmalate/(R)-2-methylmalate dehydratase large subunit: leuC (RY075_04185); 3-isopropylmalate/(R)-2-methylmalate dehydratase small subunit: leuD (RY075_04180).
3) 2-Methylmaleate => D-erythro-3-Methylmalate. 2-Methylmaleate + H2O <=> D-erythro-3-Methylmalate (R03898, EC 4.2.1.35). Catalysed by 3-isopropylmalate/(R)-2-methylmalate dehydratase large subunit: leuC; 3-isopropylmalate/(R)-2-methylmalate dehydratase small subunit: leuD.
4) D-erythro-3-Methylmalate => 2-Oxobutanoate. 2-Oxobutanoate + CO2 + NADH + H+ <=> D-erythro-3-Methylmalate + NAD+ (R00994, EC 1.1.1.85). Catalysed by 3-isopropylmalate dehydrogenase: leuB (RY075_04190).

## Serine biosynthesis, glycerate-3P => serine (module M00020, partly present)
1) 3-Phospho-D-glycerate <=> 3-Phosphonooxypyruvate. Reaction R01513.
2) 3-Phosphonooxypyruvate <=> O-Phospho-L-serine. O-Phospho-L-serine + 2-Oxoglutarate <=> 3-Phosphonooxypyruvate + L-Glutamate (R04173, EC 2.6.1.52). Catalysed by phosphoserine aminotransferase: serC (RY075_07920).
3) O-Phospho-L-serine => L-Serine. O-Phospho-L-serine + H2O <=> L-Serine + Orthophosphate (R00582, EC 3.1.3.3). Catalysed by phosphoserine phosphatase: serB (RY075_03845).

## Further reactions
L-Threonine => 2-Oxobutanoate. L-Threonine <=> 2-Oxobutanoate + Ammonia (R00996, EC 4.3.1.19). Catalysed by threonine dehydratase: tdcB (RY075_20245), ilvA (RY075_22385).
L-Methionine => S-Adenosyl-L-methionine. Orthophosphate + Diphosphate + S-Adenosyl-L-methionine <=> ATP + L-Methionine + H2O (R00177, EC 2.5.1.6). Catalysed by S-adenosylmethionine synthetase: metK (RY075_19150).
S-Adenosyl-L-homocysteine => S-Ribosyl-L-homocysteine. S-Adenosyl-L-homocysteine + H2O <=> S-Ribosyl-L-homocysteine + Adenine (R00194, EC 3.2.2.9). Catalysed by adenosylhomocysteine nucleosidase: mtnN (RY075_04610).
O-Phospho-L-homoserine => L-Threonine. O-Phospho-L-homoserine + H2O <=> L-Threonine + Orthophosphate (R01466, EC 4.2.3.1). Catalysed by threonine synthase: thrC (RY075_03935).
D-Fructose 6-phosphate <=> D-Fructose 1,6-bisphosphate. ATP + D-Fructose 6-phosphate <=> ADP + D-Fructose 1,6-bisphosphate (R00756, EC 2.7.1.11). Catalysed by 6-phosphofructokinase 1: pfkA (RY075_22700); 6-phosphofructokinase 2: pfkB (RY075_09485).
D-Fructose 1,6-bisphosphate <=> D-Glyceraldehyde 3-phosphate. D-Fructose 1,6-bisphosphate <=> Glycerone phosphate + D-Glyceraldehyde 3-phosphate (R01068, EC 4.1.2.13). Catalysed by fructose-bisphosphate aldolase, class I: fbaB (RY075_15190).
Prephenate => L-Arogenate. Oxaloacetate + L-Arogenate <=> L-Aspartate + Prephenate (R01731, EC 2.6.1.57). Catalysed by aromatic-amino-acid transaminase: tyrB.
L-Arogenate => L-Phenylalanine. L-Arogenate <=> L-Phenylalanine + H2O + CO2 (R00691, EC 4.2.1.51). Catalysed by chorismate mutase / prephenate dehydratase: pheA.
D-Ribose 5-phosphate => 5-Phospho-alpha-D-ribose 1-diphosphate. ATP + D-Ribose 5-phosphate <=> AMP + 5-Phospho-alpha-D-ribose 1-diphosphate (R01049, EC 2.7.6.1). Catalysed by ribose-phosphate pyrophosphokinase: prs (RY075_13455).
3-Methyl-2-oxobutanoic acid => alpha-Isopropylmalate. alpha-Isopropylmalate + CoA <=> Acetyl-CoA + 3-Methyl-2-oxobutanoic acid + H2O (R01213, EC 2.3.3.13). Catalysed by 2-isopropylmalate synthase: leuA (RY075_04195), leuA (RY075_17785).
alpha-Isopropylmalate => (2R,3S)-3-Isopropylmalate. (2R,3S)-3-Isopropylmalate <=> alpha-Isopropylmalate (R10170, EC 4.2.1.33). Catalysed by 3-isopropylmalate/(R)-2-methylmalate dehydratase large subunit: leuC; 3-isopropylmalate/(R)-2-methylmalate dehydratase small subunit: leuD.
(2R,3S)-3-Isopropylmalate => 4-Methyl-2-oxopentanoate. (2R,3S)-3-Isopropylmalate + NAD+ <=> 4-Methyl-2-oxopentanoate + CO2 + NADH + H+ (R10052, EC 1.1.1.85). Catalysed by 3-isopropylmalate dehydrogenase: leuB.
L-Aspartate => L-Asparagine. ATP + L-Aspartate + Ammonia <=> AMP + Diphosphate + L-Asparagine (R00483, EC 6.3.1.1). Catalysed by aspartate--ammonia ligase: asnA (RY075_23095).
L-Aspartate => L-Asparagine. ATP + L-Aspartate + L-Glutamine + H2O <=> AMP + Diphosphate + L-Asparagine + L-Glutamate (R00578, EC 6.3.5.4). Catalysed by asparagine synthase (glutamine-hydrolysing): asnB (RY075_06685).
L-Glutamate => L-Glutamine. ATP + L-Glutamate + Ammonia <=> ADP + Orthophosphate + L-Glutamine (R00253, EC 6.3.1.2). Catalysed by glutamine synthetase: glnA (RY075_22950).
L-Glutamine => L-Glutamate. 2 L-Glutamate + NADP+ <=> L-Glutamine + 2-Oxoglutarate + NADPH + H+ (R00114, EC 1.4.1.13). Catalysed by glutamate synthase (NADPH) large chain: gltB (RY075_20695); glutamate synthase (NADPH) small chain: gltD (RY075_20700).
L-Threonine <=> Glycine. L-Threonine <=> Glycine + Acetaldehyde (R00751, EC 4.1.2.48). Catalysed by threonine aldolase: ltaE (RY075_07750).
Glycine <=> L-Serine. 5,10-Methylenetetrahydrofolate + Glycine + H2O <=> Tetrahydrofolate + L-Serine (R00945, EC 2.1.2.1). Catalysed by glycine hydroxymethyltransferase: glyA (RY075_16880).
L-Serine => Pyruvate. L-Serine <=> Pyruvate + Ammonia (R00220, EC 4.3.1.19). Catalysed by threonine dehydratase: tdcB, ilvA.
2-Oxoglutarate <=> L-Glutamate. L-Alanine + 2-Oxoglutarate <=> Pyruvate + L-Glutamate (R00258, EC 2.6.1.2). Catalysed by alanine-synthesizing transaminase: alaA (RY075_15925).
(S)-1-Pyrroline-5-carboxylate => L-Proline. L-Proline + NAD+ <=> (S)-1-Pyrroline-5-carboxylate + NADH + H+ (R01248, EC 1.5.1.2). Catalysed by pyrroline-5-carboxylate reductase: proC.
O-Phospho-L-serine => L-Cysteine. O-Phospho-L-serine + Hydrogen sulfide <=> L-Cysteine + Orthophosphate (R07274, EC 2.5.1.47). Catalysed by cysteine synthase: RY075_05555.
O-Acetyl-L-serine => S-Sulfo-L-cysteine. O-Acetyl-L-serine + Thiosulfate <=> S-Sulfo-L-cysteine + Acetate (R03132, EC 2.5.1.144). Catalysed by S-sulfo-L-cysteine synthase (O-acetyl-L-serine-dependent): cysM (RY075_16375).
L-Histidinol => L-Histidine. L-Histidinol + 2 NAD+ + H2O <=> L-Histidine + 2 NADH + 2 H+ (R01158, EC 1.1.1.23). Catalysed by histidinol dehydrogenase: hisD.
L-Leucine <=> 4-Methyl-2-oxopentanoate. L-Leucine + 2-Oxoglutarate <=> 4-Methyl-2-oxopentanoate + L-Glutamate (R01090, EC 2.6.1.42). Catalysed by branched-chain amino acid aminotransferase: ilvE.

## Modules complete in this genome
Valine/isoleucine biosynthesis, pyruvate => valine / 2-oxobutanoate => isoleucine (M00019)
Cysteine biosynthesis, serine => cysteine (M00021)
Shikimate pathway, phosphoenolpyruvate + erythrose-4P => chorismate (M00022)
Tryptophan biosynthesis, chorismate => tryptophan (M00023)
Phenylalanine biosynthesis, chorismate => phenylpyruvate => phenylalanine (M00024)
Tyrosine biosynthesis, chorismate => HPP => tyrosine (M00025)
Histidine biosynthesis, PRPP => histidine (M00026)
Citrate cycle, first carbon oxidation, oxaloacetate => 2-oxoglutarate (M00010)
Glycolysis, core module involving three-carbon compounds (M00002)
PRPP biosynthesis, ribose-5P => PRPP (M00005)
Pentose phosphate pathway, non-oxidative phase, fructose-6P => ribose-5P (M00007)
Proline biosynthesis, glutamate => proline (M00015)
Lysine biosynthesis, succinyl-DAP pathway, aspartate => lysine (M00016)
Methionine biosynthesis, aspartate => homoserine => methionine (M00017)
Threonine biosynthesis, aspartate => homoserine => threonine (M00018)
Isoleucine biosynthesis, threonine => 2-oxobutanoate => isoleucine (M00570)
Leucine biosynthesis, 2-oxoisovalerate => 2-oxoisocaproate (M00432)
Arginine biosynthesis, ornithine => arginine (M00844)
